Cardiolipin Biosynthesis CL(a-13:0/i-20:0/i-24:0/i-16:0)[rac] (SMP0527001)

Organism: Mus musculus
Category: Metabolite Pathway / Metabolic

Summary
Cardiolipin (CL) is an important component of the inner mitochondrial membrane where it constitutes about 20% of the total lipid composition. It is essential for the optimal function of numerous enzymes that are involved in mitochondrial energy metabolism (Wikipedia). Cardiolipin biosynthesis occurs mainly in the mitochondria, but there also exists an alternative synthesis route for CDP-diacylglycerol that takes place in the endoplasmic reticulum. This second route may supplement this pathway. All membrane-localized enzymes are coloured dark green in the image. First, dihydroxyacetone phosphate (or glycerone phosphate) from glycolysis is used by the cytosolic enzyme glycerol-3-phosphate dehydrogenase [NAD(+)] to synthesize sn-glycerol 3-phosphate. Second, the mitochondrial outer membrane enzyme glycerol-3-phosphate acyltransferase esterifies an acyl-group to the sn-1 position of sn-glycerol 3-phosphate to form 1-acyl-sn-glycerol 3-phosphate (lysophosphatidic acid or LPA). Third, the enzyme 1-acyl-sn-glycerol-3-phosphate acyltransferase converts LPA into phosphatidic acid (PA or 1,2-diacyl-sn-glycerol 3-phosphate) by esterifying an acyl-group to the sn-2 position of the glycerol backbone. PA is then transferred to the inner mitochondrial membrane to continue cardiolipin synthesis. Fourth, magnesium-dependent phosphatidate cytidylyltransferase catalyzes the conversion of PA into CDP-diacylglycerol. Fifth, CDP-diacylglycerol--glycerol-3-phosphate 3-phosphatidyltransferase synthesizes phosphatidylglycerophosphate (PGP). Sixth, phosphatidylglycerophosphatase and protein-tyrosine phosphatase dephosphorylates PGP to form phosphatidylglycerol (PG). Last, cardiolipin synthase catalyzes the synthesis of cardiolipin by transferring a phosphatidyl group from a second CDP-diacylglycerol to PG. It requires a divalent metal cation cofactor.

Reactions among these elements
1. Dihydroxyacetone phosphate + NADH => Glycerol 3-phosphate + NAD; catalysed by Glycerol-3-phosphate dehydrogenase [NAD(+)], cytoplasmic (Gpd1)
2. Anteisotridecanoyl-CoA + Glycerol 3-phosphate => Coenzyme A + LysoPA(a-13:0/0:0); catalysed by Glycerol-3-phosphate acyltransferase
3. LysoPA(a-13:0/0:0) + Isoeicosanoyl-CoA => PA(a-13:0/i-20:0) + Coenzyme A; catalysed by 1-Acyl-sn-glycerol-3-phosphate acyltransferase epsilon
4. Cytidine triphosphate + PA(a-13:0/i-20:0) => Pyrophosphate + CDP-DG(a-13:0/i-20:0); catalysed by Phosphatidate cytidylyltransferase 2
5. CDP-DG(a-13:0/i-20:0) + Glycerol 3-phosphate => PGP(a-13:0/i-20:0) + Cytidine monophosphate; catalysed by CDP-diacylglycerol--glycerol-3-phosphate 3-phosphatidyltransferase, mitochondrial

Proteins
Glycerol-3-phosphate dehydrogenase [NAD(+)], cytoplasmic (Gpd1, P13707); Glycerol-3-phosphate dehydrogenase [NAD(+)], cytoplasmic (Gpd1, Q5DTS5); 1-Acyl-sn-glycerol-3-phosphate acyltransferase epsilon (Agpat5, Q9D1E8); 1-acyl-sn-glycerol-3-phosphate acyltransferase epsilon (Agpat5, Q8CGN6); Phosphatidate cytidylyltransferase 2 (Cds2, Q99L43); Phosphatidate cytidylyltransferase 2 (Cds2, Q6NSU1); CDP-diacylglycerol--glycerol-3-phosphate 3-phosphatidyltransferase, mitochondrial (Pgs1, Q8BHF7); CDP-diacylglycerol--glycerol-3-phosphate 3-phosphatidyltransferase, mitochondrial (Pgs1, Q8R4R7); Phosphatidylglycerophosphatase and protein-tyrosine phosphatase 1 (Ptpmt1, Q66GT5); Phosphatidylglycerophosphatase and protein-tyrosine phosphatase 1 (Ptpmt1, Q9D622); Glycerol-3-phosphate acyltransferase; Cardiolipin synthase

Genes in the diagram
Gpam, Crls1

Metabolites
Anteisotridecanoyl-CoA; CDP-DG(a-13:0/i-20:0); CDP-DG(i-24:0/i-16:0); Coenzyme A; Cytidine monophosphate; Cytidine triphosphate; Dihydroxyacetone phosphate; Glycerol 3-phosphate; Hydrogen Ion; Isoeicosanoyl-CoA; LysoPA(a-13:0/0:0); NAD; NADH; PA(a-13:0/i-20:0); PG(16:0/16:0); PGP(a-13:0/i-20:0); Phosphate; Pyrophosphate; Water

References
PMID 3027100, PMID 3755721, PMID 3015943, PMID 1721057, PMID 16682971, PMID 16141072